A KEGG organism pathway
Organism: Candidatus Ishikawaella capsulata (Prokaryotes > Bacteria > Enterobacteria > Ishikawella)
Genes are placed on KEGG's reference pathway by orthology. The organism may not use every step.

[Reaction sequence 1]
Step 1: Acetyl-[acyl-carrier protein] + Malonyl-[acyl-carrier protein] => Acetoacetyl-[acp]. Acetyl-[acyl-carrier protein] + Malonyl-[acyl-carrier protein] <=> Acetoacetyl-[acp] + CO2 + Acyl-carrier protein (R04355, EC 2.3.1.41). Catalysed by 3-oxoacyl-[acyl-carrier-protein] synthase I: fabB (ICMP_099).
Step 2: Acetoacetyl-[acp] => (3R)-3-Hydroxybutanoyl-[acyl-carrier protein]. (3R)-3-Hydroxybutanoyl-[acyl-carrier protein] + NADP+ <=> Acetoacetyl-[acp] + NADPH + H+ (R04533, EC 1.1.1.100). Catalysed by 3-oxoacyl-[acyl-carrier protein] reductase: fabG (ICMP_370).
Step 3: (3R)-3-Hydroxybutanoyl-[acyl-carrier protein] => But-2-enoyl-[acyl-carrier protein]. (3R)-3-Hydroxybutanoyl-[acyl-carrier protein] <=> But-2-enoyl-[acyl-carrier protein] + H2O (R04428, EC 4.2.1.59). Catalysed by 3-hydroxyacyl-[acyl-carrier-protein] dehydratase: fabZ (ICMP_197).
Step 4: But-2-enoyl-[acyl-carrier protein] => Butyryl-[acp]. Butyryl-[acp] + NAD+ <=> But-2-enoyl-[acyl-carrier protein] + NADH + H+ (R04429, EC 1.3.1.9). Catalysed by enoyl-[acyl-carrier protein] reductase I: fabI (ICMP_083). Alternatively: Butyryl-[acp] + NADP+ <=> But-2-enoyl-[acyl-carrier protein] + NADPH + H+ (R04430, EC 1.3.1.10). Catalysed by enoyl-[acyl-carrier protein] reductase I: fabI.
Step 5: Butyryl-[acp] + Malonyl-[acyl-carrier protein] => 3-Oxohexanoyl-[acp]. Butyryl-[acp] + Malonyl-[acyl-carrier protein] <=> 3-Oxohexanoyl-[acp] + CO2 + Acyl-carrier protein (R04952, EC 2.3.1.41). Catalysed by 3-oxoacyl-[acyl-carrier-protein] synthase I: fabB.
Step 6: 3-Oxohexanoyl-[acp] => (3R)-3-Hydroxyhexanoyl-[acyl-carrier protein]. (3R)-3-Hydroxyhexanoyl-[acyl-carrier protein] + NADP+ <=> 3-Oxohexanoyl-[acp] + NADPH + H+ (R04953, EC 1.1.1.100). Catalysed by 3-oxoacyl-[acyl-carrier protein] reductase: fabG.
Step 7: (3R)-3-Hydroxyhexanoyl-[acyl-carrier protein] => trans-Hex-2-enoyl-[acp]. (3R)-3-Hydroxyhexanoyl-[acyl-carrier protein] <=> trans-Hex-2-enoyl-[acp] + H2O (R04954, EC 4.2.1.59). Catalysed by 3-hydroxyacyl-[acyl-carrier-protein] dehydratase: fabZ.
Step 8: trans-Hex-2-enoyl-[acp] => Hexanoyl-[acp]. Hexanoyl-[acp] + NAD+ <=> trans-Hex-2-enoyl-[acp] + NADH + H+ (R04955, EC 1.3.1.9). Catalysed by enoyl-[acyl-carrier protein] reductase I: fabI. Alternatively: Hexanoyl-[acp] + NADP+ <=> trans-Hex-2-enoyl-[acp] + NADPH + H+ (R04956, EC 1.3.1.10). Catalysed by enoyl-[acyl-carrier protein] reductase I: fabI.
Step 9: Hexanoyl-[acp] + Malonyl-[acyl-carrier protein] => 3-Oxooctanoyl-[acp]. Hexanoyl-[acp] + Malonyl-[acyl-carrier protein] <=> 3-Oxooctanoyl-[acp] + CO2 + Acyl-carrier protein (R04957, EC 2.3.1.41). Catalysed by 3-oxoacyl-[acyl-carrier-protein] synthase I: fabB.
Step 10: 3-Oxooctanoyl-[acp] => (3R)-3-Hydroxyoctanoyl-[acyl-carrier protein]. (3R)-3-Hydroxyoctanoyl-[acyl-carrier protein] + NADP+ <=> 3-Oxooctanoyl-[acp] + NADPH + H+ (R04536, EC 1.1.1.100). Catalysed by 3-oxoacyl-[acyl-carrier protein] reductase: fabG.
Step 11: (3R)-3-Hydroxyoctanoyl-[acyl-carrier protein] => trans-Oct-2-enoyl-[acp]. (3R)-3-Hydroxyoctanoyl-[acyl-carrier protein] <=> trans-Oct-2-enoyl-[acp] + H2O (R04537, EC 4.2.1.59). Catalysed by 3-hydroxyacyl-[acyl-carrier-protein] dehydratase: fabZ.
Step 12: trans-Oct-2-enoyl-[acp] => Octanoyl-[acp]. Octanoyl-[acp] + NAD+ <=> trans-Oct-2-enoyl-[acp] + NADH + H+ (R04958, EC 1.3.1.9). Catalysed by enoyl-[acyl-carrier protein] reductase I: fabI. Alternatively: Octanoyl-[acp] + NADP+ <=> trans-Oct-2-enoyl-[acp] + NADPH + H+ (R04959, EC 1.3.1.10). Catalysed by enoyl-[acyl-carrier protein] reductase I: fabI.
Step 13: Octanoyl-[acp] + Malonyl-[acyl-carrier protein] => 3-Oxodecanoyl-[acp]. Octanoyl-[acp] + Malonyl-[acyl-carrier protein] <=> 3-Oxodecanoyl-[acp] + CO2 + Acyl-carrier protein (R04960, EC 2.3.1.41). Catalysed by 3-oxoacyl-[acyl-carrier-protein] synthase I: fabB.
Step 14: 3-Oxodecanoyl-[acp] => (3R)-3-Hydroxydecanoyl-[acyl-carrier protein]. (3R)-3-Hydroxydecanoyl-[acyl-carrier protein] + NADP+ <=> 3-Oxodecanoyl-[acp] + NADPH (R04534, EC 1.1.1.100). Catalysed by 3-oxoacyl-[acyl-carrier protein] reductase: fabG.
Step 15: (3R)-3-Hydroxydecanoyl-[acyl-carrier protein] => trans-Dec-2-enoyl-[acp]. (3R)-3-Hydroxydecanoyl-[acyl-carrier protein] <=> trans-Dec-2-enoyl-[acp] + H2O (R04535, EC 4.2.1.59). Catalysed by 3-hydroxyacyl-[acyl-carrier-protein] dehydratase: fabZ.
Step 16: trans-Dec-2-enoyl-[acp] => Decanoyl-[acp]. Decanoyl-[acp] + NAD+ <=> trans-Dec-2-enoyl-[acp] + NADH + H+ (R04961, EC 1.3.1.9). Catalysed by enoyl-[acyl-carrier protein] reductase I: fabI. Alternatively: Decanoyl-[acp] + NADP+ <=> trans-Dec-2-enoyl-[acp] + NADPH + H+ (R04962, EC 1.3.1.10). Catalysed by enoyl-[acyl-carrier protein] reductase I: fabI.
Step 17: Decanoyl-[acp] + Malonyl-[acyl-carrier protein] => 3-Oxododecanoyl-[acp]. Decanoyl-[acp] + Malonyl-[acyl-carrier protein] <=> 3-Oxododecanoyl-[acp] + CO2 + Acyl-carrier protein (R04963, EC 2.3.1.41). Catalysed by 3-oxoacyl-[acyl-carrier-protein] synthase I: fabB.
Step 18: 3-Oxododecanoyl-[acp] => (3R)-3-Hydroxydodecanoyl-[acyl-carrier protein]. (3R)-3-Hydroxydodecanoyl-[acyl-carrier protein] + NADP+ <=> 3-Oxododecanoyl-[acp] + NADPH + H+ (R04964, EC 1.1.1.100). Catalysed by 3-oxoacyl-[acyl-carrier protein] reductase: fabG.
Step 19: (3R)-3-Hydroxydodecanoyl-[acyl-carrier protein] => trans-Dodec-2-enoyl-[acp]. (3R)-3-Hydroxydodecanoyl-[acyl-carrier protein] <=> trans-Dodec-2-enoyl-[acp] + H2O (R04965, EC 4.2.1.59). Catalysed by 3-hydroxyacyl-[acyl-carrier-protein] dehydratase: fabZ.
Step 20: trans-Dodec-2-enoyl-[acp] => Dodecanoyl-[acyl-carrier protein]. Dodecanoyl-[acyl-carrier protein] + NAD+ <=> trans-Dodec-2-enoyl-[acp] + NADH + H+ (R04724, EC 1.3.1.9). Catalysed by enoyl-[acyl-carrier protein] reductase I: fabI. Alternatively: Dodecanoyl-[acyl-carrier protein] + NADP+ <=> trans-Dodec-2-enoyl-[acp] + NADPH + H+ (R04725, EC 1.3.1.10). Catalysed by enoyl-[acyl-carrier protein] reductase I: fabI.
Step 21: Dodecanoyl-[acyl-carrier protein] + Malonyl-[acyl-carrier protein] => 3-Oxotetradecanoyl-[acp]. Dodecanoyl-[acyl-carrier protein] + Malonyl-[acyl-carrier protein] <=> 3-Oxotetradecanoyl-[acp] + CO2 + Acyl-carrier protein (R04726, EC 2.3.1.41). Catalysed by 3-oxoacyl-[acyl-carrier-protein] synthase I: fabB.
Step 22: 3-Oxotetradecanoyl-[acp] => (3R)-3-Hydroxytetradecanoyl-[acyl-carrier protein]. (3R)-3-Hydroxytetradecanoyl-[acyl-carrier protein] + NADP+ <=> 3-Oxotetradecanoyl-[acp] + NADPH + H+ (R04566, EC 1.1.1.100). Catalysed by 3-oxoacyl-[acyl-carrier protein] reductase: fabG.
Step 23: (3R)-3-Hydroxytetradecanoyl-[acyl-carrier protein] => trans-Tetradec-2-enoyl-[acp]. (3R)-3-Hydroxytetradecanoyl-[acyl-carrier protein] <=> trans-Tetradec-2-enoyl-[acp] + H2O (R04568, EC 4.2.1.59). Catalysed by 3-hydroxyacyl-[acyl-carrier-protein] dehydratase: fabZ.
Step 24: trans-Tetradec-2-enoyl-[acp] => Tetradecanoyl-[acp]. Tetradecanoyl-[acp] + NAD+ <=> trans-Tetradec-2-enoyl-[acp] + NADH + H+ (R04966, EC 1.3.1.9). Catalysed by enoyl-[acyl-carrier protein] reductase I: fabI. Alternatively: Tetradecanoyl-[acp] + NADP+ <=> trans-Tetradec-2-enoyl-[acp] + NADPH + H+ (R04967, EC 1.3.1.10). Catalysed by enoyl-[acyl-carrier protein] reductase I: fabI.
Step 25: Tetradecanoyl-[acp] + Malonyl-[acyl-carrier protein] => 3-Oxohexadecanoyl-[acp]. Tetradecanoyl-[acp] + Malonyl-[acyl-carrier protein] <=> 3-Oxohexadecanoyl-[acp] + CO2 + Acyl-carrier protein (R04968, EC 2.3.1.41). Catalysed by 3-oxoacyl-[acyl-carrier-protein] synthase I: fabB.
Step 26: 3-Oxohexadecanoyl-[acp] => (3R)-3-Hydroxypalmitoyl-[acyl-carrier protein]. (3R)-3-Hydroxypalmitoyl-[acyl-carrier protein] + NADP+ <=> 3-Oxohexadecanoyl-[acp] + NADPH + H+ (R04543, EC 1.1.1.100). Catalysed by 3-oxoacyl-[acyl-carrier protein] reductase: fabG.
Step 27: (3R)-3-Hydroxypalmitoyl-[acyl-carrier protein] => trans-Hexadec-2-enoyl-[acp]. (3R)-3-Hydroxypalmitoyl-[acyl-carrier protein] <=> trans-Hexadec-2-enoyl-[acp] + H2O (R04544, EC 4.2.1.59). Catalysed by 3-hydroxyacyl-[acyl-carrier-protein] dehydratase: fabZ.
Step 28: trans-Hexadec-2-enoyl-[acp] => Hexadecanoyl-[acp]. Hexadecanoyl-[acp] + NAD+ <=> trans-Hexadec-2-enoyl-[acp] + NADH + H+ (R04969, EC 1.3.1.9). Catalysed by enoyl-[acyl-carrier protein] reductase I: fabI. Alternatively: Hexadecanoyl-[acp] + NADP+ <=> trans-Hexadec-2-enoyl-[acp] + NADPH + H+ (R04970, EC 1.3.1.10). Catalysed by enoyl-[acyl-carrier protein] reductase I: fabI.

[Reaction sequence 2 (genes listed for only part of it)]
Step 1: Acetyl-CoA => Malonyl-CoA. ATP + Acetyl-CoA + HCO3- <=> ADP + Orthophosphate + Malonyl-CoA (R00742, EC 6.4.1.2). Catalysed by acetyl-CoA carboxylase, biotin carboxylase subunit: accC (ICMP_191); acetyl-CoA carboxylase carboxyl transferase subunit alpha: accA (ICMP_194); acetyl-CoA carboxylase carboxyl transferase subunit beta: accD (ICMP_042); acetyl-CoA carboxylase biotin carboxyl carrier protein: accB (ICMP_190).
Step 2: Malonyl-CoA => Malonyl-[acyl-carrier protein]. Malonyl-CoA + Acyl-carrier protein <=> CoA + Malonyl-[acyl-carrier protein] (R01626, EC 2.3.1.39). Catalysed by [acyl-carrier-protein] S-malonyltransferase: fabD (ICMP_371).
Step 3: From the substrate of step 1: Acetyl-CoA => Acetyl-[acyl-carrier protein]. Reaction R01624. No gene is listed for this step.
Step 4: Acetyl-[acyl-carrier protein] + Malonyl-[acyl-carrier protein] => Acetoacetyl-[acp]. Reaction R04355 (fabB), as in step 1 of reaction sequence 1.

[Further reactions]
  Hexadecanoyl-[acp] => 3-Oxostearoyl-[acp]. Hexadecanoyl-[acp] + Malonyl-[acyl-carrier protein] <=> 3-Oxostearoyl-[acp] + Acyl-carrier protein + CO2 (R07762, EC 2.3.1.41). Catalysed by 3-oxoacyl-[acyl-carrier-protein] synthase I: fabB.
  3-Oxostearoyl-[acp] => (3R)-3-Hydroxyoctadecanoyl-[acyl-carrier protein]. 3-Oxostearoyl-[acp] + NADPH + H+ <=> (3R)-3-Hydroxyoctadecanoyl-[acyl-carrier protein] + NADP+ (R07763, EC 1.1.1.100). Catalysed by 3-oxoacyl-[acyl-carrier protein] reductase: fabG.
  (3R)-3-Hydroxyoctadecanoyl-[acyl-carrier protein] => (2E)-Octadecenoyl-[acp]. (3R)-3-Hydroxyoctadecanoyl-[acyl-carrier protein] <=> (2E)-Octadecenoyl-[acp] + H2O (R07764, EC 2.3.1.-, 4.2.1.-). Catalysed by 3-hydroxyacyl-[acyl-carrier-protein] dehydratase: fabZ.
  (2E)-Octadecenoyl-[acp] => Octadecanoyl-[acyl-carrier protein]. (2E)-Octadecenoyl-[acp] + NADH + H+ <=> Octadecanoyl-[acyl-carrier protein] + NAD+ (R07765, EC 1.3.1.9). Catalysed by enoyl-[acyl-carrier protein] reductase I: fabI.

Name of this pathway: Fatty acid metabolism - Candidatus Ishikawaella capsulata
KEGG pathway icp01212
Class: Pathway map

[Modules complete in this genome]
  Fatty acid biosynthesis, elongation (M00083)
